Lipoic acid metabolism - Mycobacterium tuberculosis UT205
KEGG pathway mtd00785
Organism: Mycobacterium tuberculosis UT205 (Prokaryotes > Bacteria > Actinomycetota > Mycobacterium)
Derived from the reference map by orthology, which does not show that the pathway is active here.
Class: Metabolism > Metabolism of cofactors and vitamins

## Pyruvate oxidation, pyruvate => acetyl-CoA (module M00307, complete in this genome)
Step 1: Pyruvate + Thiamin diphosphate => 2-(alpha-Hydroxyethyl)thiamine diphosphate. Pyruvate + Thiamin diphosphate <=> 2-(alpha-Hydroxyethyl)thiamine diphosphate + CO2 (R00014, EC 1.2.4.1). Catalysed by pyruvate dehydrogenase E1 component: aceE (UDA_2241).
Step 2: 2-(alpha-Hydroxyethyl)thiamine diphosphate + Enzyme N6-(lipoyl)lysine <=> [Dihydrolipoyllysine-residue acetyltransferase] S-acetyldihydrolipoyllysine + Thiamin diphosphate (R03270, EC 1.2.4.1). Catalysed by pyruvate dehydrogenase E1 component: aceE.
Step 3: [Dihydrolipoyllysine-residue acetyltransferase] S-acetyldihydrolipoyllysine => Acetyl-CoA + Enzyme N6-(dihydrolipoyl)lysine. Acetyl-CoA + Enzyme N6-(dihydrolipoyl)lysine <=> CoA + [Dihydrolipoyllysine-residue acetyltransferase] S-acetyldihydrolipoyllysine (R02569, EC 2.3.1.12). Catalysed by pyruvate dehydrogenase E2 component (dihydrolipoyllysine-residue acetyltransferase): sucB (UDA_2215).
- Alternative to steps 1-3: Pyruvate => Acetyl-CoA. Pyruvate + CoA + NAD+ <=> Acetyl-CoA + CO2 + NADH + H+ (R00209, EC 1.2.1.104). Catalysed by pyruvate dehydrogenase E1 component: aceE; dihydrolipoyl dehydrogenase: lpd (UDA_0462); pyruvate dehydrogenase E2 component (dihydrolipoyllysine-residue acetyltransferase): sucB.
Step 4: Enzyme N6-(dihydrolipoyl)lysine <=> Enzyme N6-(lipoyl)lysine. Enzyme N6-(dihydrolipoyl)lysine + NAD+ <=> Enzyme N6-(lipoyl)lysine + NADH + H+ (R07618, EC 1.8.1.4). Catalysed by dihydrolipoyl dehydrogenase: lpd.

## Lipoic acid biosynthesis, plants and bacteria, octanoyl-ACP => dihydrolipoyl-E2/H (module M00881, complete in this genome)
Step 1: Octanoyl-[acp] => [Lipoyl-carrier protein E2]-N6-octanoyl-L-lysine. Octanoyl-[acp] + Lipoyl-carrier protein E2 <=> [Lipoyl-carrier protein E2]-N6-octanoyl-L-lysine + Acyl-carrier protein (R12427, EC 2.3.1.181). Catalysed by lipoyl(octanoyl) transferase: lipB (UDA_2217).
Step 2: [Lipoyl-carrier protein E2]-N6-octanoyl-L-lysine => Enzyme N6-(dihydrolipoyl)lysine. [Lipoyl-carrier protein E2]-N6-octanoyl-L-lysine + [Fe-S] cluster scaffold protein carrying a [4Fe-4S]2+ cluster + 2 S-Adenosyl-L-methionine + 2 Reduced [2Fe-2S] ferredoxin + 8 H+ <=> Enzyme N6-(dihydrolipoyl)lysine + [Fe-S] cluster scaffold protein + 2 Hydrogen sulfide + 4 Fe2+ + 2 L-Methionine + 2 5'-Deoxyadenosine + 2 Oxidized [2Fe-2S] ferredoxin (R12423, EC 2.8.1.8). Catalysed by lipoyl synthase: lipA (UDA_2218).
Step 3: From the substrate of step 1: Octanoyl-[acp] => [Glycine cleavage system H]-N6-octanoyl-L-lysine. Octanoyl-[acp] + Glycine cleavage system H <=> [Glycine cleavage system H]-N6-octanoyl-L-lysine + Acyl-carrier protein (R12428, EC 2.3.1.181). Catalysed by lipoyl(octanoyl) transferase: lipB.
Step 4: [Glycine cleavage system H]-N6-octanoyl-L-lysine => Dihydrolipoylprotein. [Glycine cleavage system H]-N6-octanoyl-L-lysine + [Fe-S] cluster scaffold protein carrying a [4Fe-4S]2+ cluster + 2 S-Adenosyl-L-methionine + 2 Reduced [2Fe-2S] ferredoxin + 8 H+ <=> Dihydrolipoylprotein + [Fe-S] cluster scaffold protein + 2 Hydrogen sulfide + 4 Fe2+ + 2 L-Methionine + 2 5'-Deoxyadenosine + 2 Oxidized [2Fe-2S] ferredoxin (R12424, EC 2.8.1.8). Catalysed by lipoyl synthase: lipA.

## Glycine cleavage system (module M00621, complete in this genome)
Step 1: Glycine + Lipoylprotein <=> [Protein]-S8-aminomethyldihydrolipoyllysine + CO2 (R03425, EC 1.4.4.2). Catalysed by glycine cleavage system P protein (glycine dehydrogenase): gcvB (UDA_1832).
Step 2: [Protein]-S8-aminomethyldihydrolipoyllysine + Tetrahydrofolate <=> Dihydrolipoylprotein + 5,10-Methylenetetrahydrofolate + Ammonia (R04125, EC 2.1.2.10). Catalysed by glycine cleavage system T protein (aminomethyltransferase): gcvT (UDA_2211c).
Step 3: Dihydrolipoylprotein <=> Lipoylprotein. Dihydrolipoylprotein + NAD+ <=> Lipoylprotein + NADH + H+ (R03815, EC 1.8.1.4). Catalysed by dihydrolipoyl dehydrogenase: lpd.
Step 4: From the substrate of step 2: Glycine + Tetrahydrofolate => Ammonia + 5,10-Methylenetetrahydrofolate. Glycine + Tetrahydrofolate + NAD+ <=> 5,10-Methylenetetrahydrofolate + Ammonia + CO2 + NADH + H+ (R01221, EC 1.4.1.27). Catalysed by glycine cleavage system P protein (glycine dehydrogenase): gcvB; dihydrolipoyl dehydrogenase: lpd; glycine cleavage system T protein (aminomethyltransferase): gcvT; glycine cleavage system H protein: gcvH (UDA_1826).

## Further reactions
- Links Enzyme N6-(dihydrolipoyl)lysine + 2-Methylpropanoyl-CoA and [Dihydrolipoyllysine-residue (2-methylpropanoyl)transferase] S-(2-methylpropanoyl)dihydrolipoyllysine. 2-Methylpropanoyl-CoA + Enzyme N6-(dihydrolipoyl)lysine <=> CoA + [Dihydrolipoyllysine-residue (2-methylpropanoyl)transferase] S-(2-methylpropanoyl)dihydrolipoyllysine (R02662, EC 2.3.1.168). Catalysed by 2-oxoisovalerate dehydrogenase E2 component (dihydrolipoyl transacylase): pdhC (UDA_2495c).
- Links Enzyme N6-(dihydrolipoyl)lysine + (S)-2-Methylbutanoyl-CoA and [Dihydrolipoyllysine-residue (2-methylpropanoyl)transferase] S-(2-methylbutanoyl)dihydrolipoyllysine. (S)-2-Methylbutanoyl-CoA + Enzyme N6-(dihydrolipoyl)lysine <=> CoA + [Dihydrolipoyllysine-residue (2-methylpropanoyl)transferase] S-(2-methylbutanoyl)dihydrolipoyllysine (R03174, EC 2.3.1.168). Catalysed by 2-oxoisovalerate dehydrogenase E2 component (dihydrolipoyl transacylase): pdhC.
- Links Enzyme N6-(dihydrolipoyl)lysine + 3-Methylbutanoyl-CoA and [Dihydrolipoyllysine-residue (2-methylpropanoyl)transferase] S-(3-methylbutanoyl)dihydrolipoyllysine. 3-Methylbutanoyl-CoA + Enzyme N6-(dihydrolipoyl)lysine <=> CoA + [Dihydrolipoyllysine-residue (2-methylpropanoyl)transferase] S-(3-methylbutanoyl)dihydrolipoyllysine (R04097, EC 2.3.1.168). Catalysed by 2-oxoisovalerate dehydrogenase E2 component (dihydrolipoyl transacylase): pdhC.
- 2-Oxoglutarate + Thiamin diphosphate => 3-Carboxy-1-hydroxypropyl-ThPP. 2-Oxoglutarate + Thiamin diphosphate <=> 3-Carboxy-1-hydroxypropyl-ThPP + CO2 (R00621, EC 1.2.4.2). Catalysed by multifunctional 2-oxoglutarate metabolism enzyme: sucA (UDA_1248c).
- 3-Carboxy-1-hydroxypropyl-ThPP + Enzyme N6-(lipoyl)lysine <=> [Dihydrolipoyllysine-residue succinyltransferase] S-succinyldihydrolipoyllysine + Thiamin diphosphate (R03316, EC 1.2.4.2). Catalysed by multifunctional 2-oxoglutarate metabolism enzyme: sucA.
- Links Thiamin diphosphate + 3-Methyl-2-oxobutanoic acid and 2-Methyl-1-hydroxypropyl-ThPP. 3-Methyl-2-oxobutanoic acid + Thiamin diphosphate <=> 2-Methyl-1-hydroxypropyl-ThPP + CO2 (R07599, EC 1.2.4.4). Catalysed by 2-oxoisovalerate dehydrogenase E1 component subunit alpha: pdhA (UDA_2497c); 2-oxoisovalerate dehydrogenase E1 component subunit beta: pdhB (UDA_2496c).
- Links 2-Methyl-1-hydroxypropyl-ThPP + Enzyme N6-(lipoyl)lysine and Thiamin diphosphate + [Dihydrolipoyllysine-residue (2-methylpropanoyl)transferase] S-(2-methylpropanoyl)dihydrolipoyllysine. 2-Methyl-1-hydroxypropyl-ThPP + Enzyme N6-(lipoyl)lysine <=> [Dihydrolipoyllysine-residue (2-methylpropanoyl)transferase] S-(2-methylpropanoyl)dihydrolipoyllysine + Thiamin diphosphate (R07600, EC 1.2.4.4). Catalysed by 2-oxoisovalerate dehydrogenase E1 component subunit alpha: pdhA; 2-oxoisovalerate dehydrogenase E1 component subunit beta: pdhB.
- Links Thiamin diphosphate + 4-Methyl-2-oxopentanoate and 3-Methyl-1-hydroxybutyl-ThPP. 4-Methyl-2-oxopentanoate + Thiamin diphosphate <=> 3-Methyl-1-hydroxybutyl-ThPP + CO2 (R07601, EC 1.2.4.4). Catalysed by 2-oxoisovalerate dehydrogenase E1 component subunit alpha: pdhA; 2-oxoisovalerate dehydrogenase E1 component subunit beta: pdhB.
- Links 3-Methyl-1-hydroxybutyl-ThPP + Enzyme N6-(lipoyl)lysine and Thiamin diphosphate + [Dihydrolipoyllysine-residue (2-methylpropanoyl)transferase] S-(3-methylbutanoyl)dihydrolipoyllysine. 3-Methyl-1-hydroxybutyl-ThPP + Enzyme N6-(lipoyl)lysine <=> [Dihydrolipoyllysine-residue (2-methylpropanoyl)transferase] S-(3-methylbutanoyl)dihydrolipoyllysine + Thiamin diphosphate (R07602, EC 1.2.4.4). Catalysed by 2-oxoisovalerate dehydrogenase E1 component subunit alpha: pdhA; 2-oxoisovalerate dehydrogenase E1 component subunit beta: pdhB.
- Links Thiamin diphosphate + (S)-3-Methyl-2-oxopentanoic acid and 2-Methyl-1-hydroxybutyl-ThPP. (S)-3-Methyl-2-oxopentanoic acid + Thiamin diphosphate <=> 2-Methyl-1-hydroxybutyl-ThPP + CO2 (R07603, EC 1.2.4.4). Catalysed by 2-oxoisovalerate dehydrogenase E1 component subunit alpha: pdhA; 2-oxoisovalerate dehydrogenase E1 component subunit beta: pdhB.
- Links 2-Methyl-1-hydroxybutyl-ThPP + Enzyme N6-(lipoyl)lysine and Thiamin diphosphate + [Dihydrolipoyllysine-residue (2-methylpropanoyl)transferase] S-(2-methylbutanoyl)dihydrolipoyllysine. 2-Methyl-1-hydroxybutyl-ThPP + Enzyme N6-(lipoyl)lysine <=> [Dihydrolipoyllysine-residue (2-methylpropanoyl)transferase] S-(2-methylbutanoyl)dihydrolipoyllysine + Thiamin diphosphate (R07604, EC 1.2.4.4). Catalysed by 2-oxoisovalerate dehydrogenase E1 component subunit alpha: pdhA; 2-oxoisovalerate dehydrogenase E1 component subunit beta: pdhB.
- [Dihydrolipoyllysine-residue succinyltransferase] S-succinyldihydrolipoyllysine => Succinyl-CoA + Enzyme N6-(dihydrolipoyl)lysine. Succinyl-CoA + Enzyme N6-(dihydrolipoyl)lysine <=> CoA + [Dihydrolipoyllysine-residue succinyltransferase] S-succinyldihydrolipoyllysine (R02570, EC 2.3.1.61). Catalysed by multifunctional 2-oxoglutarate metabolism enzyme: sucA.

## Modules complete in this genome
- Glycine cleavage system (M00621)
- Pyruvate oxidation, pyruvate => acetyl-CoA (M00307)
- Lipoic acid biosynthesis, plants and bacteria, octanoyl-ACP => dihydrolipoyl-E2/H (M00881)
